AGORA2 Lactobacillus rhamnosus Lc 705: Pentose phosphate pathway
Organism: Lactobacillus rhamnosus Lc 705
21 reactions and 47 genes.
Reactions are grouped by the subsystem they have in other AGORA2 strains.

- ATP + 2-deoxy-D-ribose => 2-deoxy-D-ribose 5-phosphate(2-) + ADP + proton in the cytoplasm. Deoxyribokinase (EC 2.7.1.15), encoded by LC705_RS01725 or rbsK [WP_005691419.1]. Rhea 30874; KEGG R02750; MetaNetX MNXR97781.
- 2-deoxy-D-ribose 5-phosphate(2-) <=> Acetaldehyde + Glyceraldehyde 3-phosphate in the cytoplasm. 2-Deoxy-D-ribose-5-phosphate acetaldehyde-lyase (EC 4.1.2.4), encoded by LC705_RS01435 or WP_005685679.1 or LC705_RS00060. MetaNetX MNXR50871.
- 2-Dehydro-3-deoxy-D-gluconate 6-phosphate <=> Glyceraldehyde 3-phosphate + Pyruvate in the cytoplasm. 2-dehydro-3-deoxy-D-gluconate-6-phosphate (EC 4.1.2.14), encoded by 568704.3.2489_1.peg or 568704.3.37_1.peg or 568704.3.442_1.peg. MetaNetX MNXR55318.
- 2-Deoxy-D-ribose 1-phosphate <=> 2-deoxy-D-ribose 5-phosphate(2-) in the cytoplasm. 2-Deoxy-D-Ribose 1-Phosphate 1, 5-Phosphomutase Ec:5.4.2.7, encoded by LC705_RS11130 or LC705_RS01440 or EL173_RS01570 [WP_005691307.1] or EL173_RS12035 [WP_005692304.1]. MetaNetX MNXR4396.
- beta-D-glucose 6-phosphate + Nicotinamide adenine dinucleotide phosphate <=> 6-phospho-D-glucono-1,5-lactone + proton + Nicotinamide adenine dinucleotide phosphate - reduced in the cytoplasm. beta-D-Glucose-6-phosphateNADP+ 1-oxoreductase (EC 1.1.1.49), encoded by 568704.3.702_46.peg. MetaNetX MNXR2456.
- 6-phospho-D-glucono-1,5-lactone + Water => 6-Phospho-D-gluconate + proton in the cytoplasm. 6-Phosphogluconolactonase (EC 3.1.1.31), encoded by 568704.3.836_32.peg. Rhea 12559; KEGG R02035; MetaNetX MNXR102539.
- 6-Phospho-D-gluconate + Nicotinamide adenine dinucleotide phosphate => Carbon dioxide + Nicotinamide adenine dinucleotide phosphate - reduced + D-ribulose 5-phosphate(2-) in the cytoplasm. Phosphogluconate Dehydrogenase (EC 1.1.1.351, 1.1.1.44), encoded by 568704.3.1581_18.peg or 568704.3.245_18.peg. Rhea 10119; KEGG R01528; MetaNetX MNXR100389.
- D-ribulose 5-phosphate(2-) <=> D-xylulose 5-phosphate(2-) in the cytoplasm. Ribulose 5-Phosphate 3-Epimerase (EC 5.1.3.1), encoded by LC705_RS07900 or rpe [WP_005689656.1] or EL173_RS00540 [WP_005690264.1] or LC705_RS09720 or LC705_RS00490 or rfbC [WP_015764591.1]. KEGG R01529; MetaNetX MNXR104083.
- hydrogenphosphate + D-xylulose 5-phosphate(2-) => Acetyl phosphate + Glyceraldehyde 3-phosphate + Water in the cytoplasm. D-Xylulose 5-phosphate D-glyceraldehyde-3-phosphate-lyase (EC 4.1.2.22), encoded by LC705_RS00940 or EL173_RS01020 [WP_014571051.1]. MetaNetX MNXR79509.
- alpha-D-Ribose 5-phosphate <=> D-ribulose 5-phosphate(2-) in the cytoplasm. Ribose-5-Phosphate Isomerase (EC 5.3.1.6), encoded by 568704.3.2491_39.peg. MetaNetX MNXR104084.
- D-Glucose 6-phosphate + Nicotinamide adenine dinucleotide phosphate => 6-phospho-D-glucono-1,5-lactone + proton + Nicotinamide adenine dinucleotide phosphate - reduced in the cytoplasm. glucose 6-phosphate dehydrogenase, encoded by 568704.3.702_46.peg.
- ATP + D-gluconate => 6-Phospho-D-gluconate + ADP + proton in the cytoplasm. gluconokinase (EC 2.7.1.12), encoded by LC705_RS01270 or LC705_RS01270. Rhea 19436; KEGG R01737; MetaNetX MNXR100390.
- beta D-glucose + Nicotinamide adenine dinucleotide <=> Gluconolactone + proton + Nicotinamide adenine dinucleotide - reduced in the cytoplasm. beta-D-Glucose:NAD+ 1-oxoreductase (EC 1.1.1.47), encoded by 568704.3.2030_16.peg. MetaNetX MNXR14840.
- beta D-glucose + Nicotinamide adenine dinucleotide phosphate <=> Gluconolactone + proton + Nicotinamide adenine dinucleotide phosphate - reduced in the cytoplasm. beta-D-Glucose:NADP+ 1-oxoreductase (EC 1.1.1.47), encoded by 568704.3.2030_16.peg. MetaNetX MNXR6068.
- Sedoheptulose + ATP <=> Sedoheptulose 1-phosphate + ADP + proton in the cytoplasm. ATP:Sedoheptulose 1-Phosphotransferase (EC 2.7.1.3), encoded by LC705_RS09375. KEGG R03819.
- ATP + Sedoheptulose 7-phosphate => ADP + proton + Sedoheptulose 1,7-bisphosphate in the cytoplasm. ATPSedoheptulose 7-phosphate 1-phosphotransferase (EC 2.7.1.11), encoded by pfkA [WP_005686462.1] or LC705_RS06660 or LC705_RS05955. MetaNetX MNXR4174.
- Sedoheptulose 1,7-bisphosphate <=> Dihydroxyacetone phosphate + D-Erythrose 4-phosphate in the cytoplasm. Sedoheptulose 1,7-bisphosphate D-glyceraldehyde-3-phosphate-lyase (EC 4.1.2.13), encoded by LC705_RS01835 or LC705_RS02460 or LC705_RS01945 or LC705_RS01240 or LC705_RS02130 or LC705_RS00890. MetaNetX MNXR2186.
- alpha-D-Ribose 1-phosphate <=> alpha-D-Ribose 5-phosphate in the cytoplasm. Phosphopentomutase (EC 5.4.2.-, 5.4.2.2, 5.4.2.7), encoded by LC705_RS11130 or EL173_RS01570 [WP_005691307.1] or LC705_RS01440 or EL173_RS12035 [WP_005692304.1] or LC705_RS02100 or pgmB [WP_014571232.1] or LC705_RS04830. MetaNetX MNXR103115.
- ATP + alpha-D-Ribose 5-phosphate <=> AMP + proton + 5-Phospho-alpha-D-ribose 1-diphosphate in the cytoplasm. Phosphoribosylpyrophosphate Synthetase (EC 2.7.6.1), encoded by EL173_RS14795 [WP_005685736.1] or WP_015764741.1 or LC705_RS12160 or LC705_RS13630. MetaNetX MNXR103215.
- ATP + D-ribose => ADP + proton + alpha-D-Ribose 5-phosphate in the cytoplasm. Ribokinase (EC 2.7.1.15), encoded by rbsK [WP_005691419.1] or LC705_RS01725. MetaNetX MNXR103431.
- ATP + D-xylulose => ADP + proton + D-xylulose 5-phosphate(2-) in the cytoplasm. Xylulokinase (EC 2.7.1.17), encoded by LC705_RS00885 or LC705_RS02160 or LC705_RS01875. KEGG R01639; MetaNetX MNXR105255.

Genes: LC705_RS01725, rbsK, LC705_RS01435, WP_005685679.1, LC705_RS00060, 568704.3.2489_1.peg, 568704.3.37_1.peg, 568704.3.442_1.peg, LC705_RS01835, LC705_RS02460, LC705_RS01945, LC705_RS01240, LC705_RS02130, LC705_RS00890, 568704.3.702_46.peg, 568704.3.1581_18.peg, 568704.3.245_18.peg, LC705_RS01270, 568704.3.2030_16.peg, LC705_RS09375, pfkA, LC705_RS06660, LC705_RS05955, 568704.3.836_32.peg, LC705_RS11130, EL173_RS01570, LC705_RS01440, EL173_RS12035, LC705_RS02100, pgmB, LC705_RS04830, EL173_RS14795, WP_015764741.1, LC705_RS12160, LC705_RS13630, LC705_RS07900, rpe, EL173_RS00540, LC705_RS09720, LC705_RS00490, rfbC, 568704.3.2491_39.peg, LC705_RS00940, EL173_RS01020, LC705_RS00885, LC705_RS02160, LC705_RS01875